One subsystem of iAF1260 (SysBioChalmers/nomenclature-toolbox), a genome-scale metabolic model of Escherichia coli str. K-12 substr. MG1655: 10 reactions and 13 genes.

1. Glucose 6-phosphate dehydrogenase, EC 1.1.1.363, 1.1.1.49
   D-Glucose 6-phosphate + Nicotinamide adenine dinucleotide phosphate ⇌ 6-phospho-D-glucono-1,5-lactone + H+ + Nicotinamide adenine dinucleotide phosphate - reduced  (cytosol)
   Genes: zwf [b1852]

2. 6-phosphogluconolactonase, EC 3.1.1.31
   6-phospho-D-glucono-1,5-lactone + H2O → 6-Phospho-D-gluconate + H+  (cytosol)
   Genes: pgl [b0767]

3. 6-phosphogluconate dehydratase, EC 4.2.1.12
   6-Phospho-D-gluconate → 2-Dehydro-3-deoxy-D-gluconate 6-phosphate + H2O  (cytosol)
   Genes: edd [b1851]

4. 2-dehydro-3-deoxy-phosphogluconate aldolase, EC 4.1.2.14, 4.1.2.55
   2-Dehydro-3-deoxy-D-gluconate 6-phosphate → Glyceraldehyde 3-phosphate + Pyruvate  (cytosol)
   Genes: eda [b1850]

5. Transaldolase, EC 2.2.1.2
   Glyceraldehyde 3-phosphate + Sedoheptulose 7-phosphate ⇌ D-Erythrose 4-phosphate + D-Fructose 6-phosphate  (cytosol)
   Genes: talB [b0008] or talA [b2464]

6. Transketolase, EC 2.2.1.1
   D-Erythrose 4-phosphate + D-Xylulose 5-phosphate ⇌ D-Fructose 6-phosphate + Glyceraldehyde 3-phosphate  (cytosol)
   Genes: tktB [b2465] or tktA [b2935]

7. Transketolase, EC 2.2.1.1
   Alpha-D-Ribose 5-phosphate + D-Xylulose 5-phosphate ⇌ Glyceraldehyde 3-phosphate + Sedoheptulose 7-phosphate  (cytosol)
   Genes: tktA [b2935] or tktB [b2465]

8. Phosphogluconate dehydrogenase, EC 1.1.1.351, 1.1.1.44
   6-Phospho-D-gluconate + Nicotinamide adenine dinucleotide phosphate → CO2 + Nicotinamide adenine dinucleotide phosphate - reduced + D-Ribulose 5-phosphate  (cytosol)
   Genes: gnd [b2029]

9. Ribulose 5-phosphate 3-epimerase, EC 5.1.3.1
   D-Ribulose 5-phosphate ⇌ D-Xylulose 5-phosphate  (cytosol)
   Genes: rpe [b3386] or sgcE [b4301]

10. Ribose-5-phosphate isomerase, EC 5.3.1.6
   Alpha-D-Ribose 5-phosphate ⇌ D-Ribulose 5-phosphate  (cytosol)
   Genes: rpiA [b2914] or rpiB [b4090]

Subsystem: Pentose Phosphate Pathway